# Cardiolipin Biosynthesis CL(a-13:0/14:0/a-15:0/i-17:0) (SMP0309441)

Organism: Mus musculus
Category: Metabolite Pathway / Metabolic

## Summary
Cardiolipin (CL) is an important component of the inner mitochondrial membrane where it constitutes about 20% of the total lipid composition. It is essential for the optimal function of numerous enzymes that are involved in mitochondrial energy metabolism (Wikipedia). Cardiolipin biosynthesis occurs mainly in the mitochondria, but there also exists an alternative synthesis route for CDP-diacylglycerol that takes place in the endoplasmic reticulum. This second route may supplement this pathway. All membrane-localized enzymes are coloured dark green in the image. First, dihydroxyacetone phosphate (or glycerone phosphate) from glycolysis is used by the cytosolic enzyme glycerol-3-phosphate dehydrogenase [NAD(+)] to synthesize sn-glycerol 3-phosphate. Second, the mitochondrial outer membrane enzyme glycerol-3-phosphate acyltransferase esterifies an acyl-group to the sn-1 position of sn-glycerol 3-phosphate to form 1-acyl-sn-glycerol 3-phosphate (lysophosphatidic acid or LPA). Third, the enzyme 1-acyl-sn-glycerol-3-phosphate acyltransferase converts LPA into phosphatidic acid (PA or 1,2-diacyl-sn-glycerol 3-phosphate) by esterifying an acyl-group to the sn-2 position of the glycerol backbone. PA is then transferred to the inner mitochondrial membrane to continue cardiolipin synthesis. Fourth, magnesium-dependent phosphatidate cytidylyltransferase catalyzes the conversion of PA into CDP-diacylglycerol. Fifth, CDP-diacylglycerol--glycerol-3-phosphate 3-phosphatidyltransferase synthesizes phosphatidylglycerophosphate (PGP). Sixth, phosphatidylglycerophosphatase and protein-tyrosine phosphatase dephosphorylates PGP to form phosphatidylglycerol (PG). Last, cardiolipin synthase catalyzes the synthesis of cardiolipin by transferring a phosphatidyl group from a second CDP-diacylglycerol to PG. It requires a divalent metal cation cofactor.

## References
PMID 3027100, PMID 3755721, PMID 3015943, PMID 1721057, PMID 16682971, PMID 16141072